Biotin metabolism in an organism or community that the file does not name
Subsystem of Shewanella_sp_A9_bc55_testmultiplegenomes (TheMEMOLab/SalmonMicrobialGenomeAtlas_SMGA), a genome-scale metabolic model of an organism or community that the file does not name. It holds 6 reactions and 7 genes.

reaction | equation | compartment | EC | gene rule | PMID
8-amino-7-oxononanoate synthase | L-alanine + H+ + Pimeloyl-CoA <=> 8-Amino-7-oxononanoate + CO2 + CoA | cytosol | 2.3.1.47 | Shewanella_sp._A9_bc55__testmultiplegenomes.RAST.CDS.316 | -
adenosylmethionine-8-amino-7-oxononanoate transaminase | 8-Amino-7-oxononanoate + S-Adenosyl-L-methionine <=> S-Adenosyl-4-methylthio-2-oxobutanoate + 7,8-Diaminononanoate | cytosol | 2.6.1.62 | Shewanella_sp._A9_bc55__testmultiplegenomes.RAST.CDS.313 | -
dethiobiotin synthase | ATP + CO2 + 7,8-Diaminononanoate => ADP + Dethiobiotin + 3 H+ + phosphate | cytosol | 6.3.3.3 | Shewanella_sp._A9_bc55__testmultiplegenomes.RAST.CDS.319 or Shewanella_sp._A9_bc55__testmultiplegenomes.RAST.CDS.318 | -
biotin-[acetyl-CoA-carboxylase] ligase, irreversible | Biotinyl-5-AMP + Diphosphate => ATP + Biotin + H+ | cytosol | - | Shewanella_sp._A9_bc55__testmultiplegenomes.RAST.CDS.3009 | -
Holocarboxylase Synthestase (Biotin Protein Ligase) | Apocarboxylase (Lys residue) + Biotinyl-5-AMP => AMP + Holocarboxylase (biotin covalent bound to Lys residue of apoC) + H+ | cytosol | - | Shewanella_sp._A9_bc55__testmultiplegenomes.RAST.CDS.3009 | -
biotin-carboxyl-carrier-protein:carbon-dioxide ligase (ADP-forming) | Holocarboxylase (biotin covalent bound to Lys residue of apoC) + ATP + Bicarbonate => ADP + Carboxybiotin-carboxyl-carrier protein + H+ + phosphate | cytosol | - | (Shewanella_sp._A9_bc55__testmultiplegenomes.RAST.CDS.3518 or Shewanella_sp._A9_bc55__testmultiplegenomes.RAST.CDS.3618) and Shewanella_sp._A9_bc55__testmultiplegenomes.RAST.CDS.3009 and Shewanella_sp._A9_bc55__testmultiplegenomes.RAST.CDS.3618 | -